One subsystem of halo_metacycmodel_80 (Halo-GEM), a genome-scale metabolic model of an organism that the file does not name: 9 reactions and 8 genes.

- GTP + 3 H2O → 2,5-diamino-6-(5-phospho-D-ribosylamino)pyrimidin-4(3H)-one + formate + diphosphate + 2 H+ in the system. GTP cyclohydrolase II (EC 3.5.4.25), encoded by g0632 or g1740 or g2948.
- 2,5-diamino-6-(5-phospho-D-ribosylamino)pyrimidin-4(3H)-one + H+ + H2O → ammonium + 5-amino-6-(5-phospho-D-ribosylamino)uracil in the system. diaminohydroxyphosphoribosylaminopyrimidine deaminase (EC 3.5.4.26), encoded by g0633.
- 5-amino-6-(5-phospho-D-ribosylamino)uracil + NADPH + H+ → 5-amino-6-(5-phospho-D-ribitylamino)uracil + NADP+ in the system. 5-amino-6-(5-phosphoribosylamino)uracil reductase (EC 1.1.1.193), encoded by g0633.
- 5-amino-6-(5-phospho-D-ribitylamino)uracil + H2O → 5-amino-6-(D-ribitylamino)uracil + phosphate in the system. 5-amino-6-(5-phospho-D-ribitylamino)uracil phosphatase (EC 3.1.3.104), encoded by g1803.
- 5-amino-6-(D-ribitylamino)uracil + 1-deoxy-L-glycero-tetrulose 4-phosphate → 6,7-dimethyl-8-(1-D-ribityl)lumazine + H+ + phosphate + 2 H2O in the system. 6,7-dimethyl-8-ribityllumazine synthase (EC 2.5.1.78), encoded by g0631.
- 2 6,7-dimethyl-8-(1-D-ribityl)lumazine + H+ → 5-amino-6-(D-ribitylamino)uracil + riboflavin in the system. riboflavine synthetase;riboflavin synthase;riboflaving synthase (EC 2.5.1.9), encoded by g3666.
- ATP + riboflavin → ADP + FMN + H+ in the system. riboflavin kinase (EC 2.7.1.26), encoded by g1339.
- ATP + FMN + H+ → FAD + diphosphate in the system. FAD synthetase;FMN adenylyltransferase (EC 2.7.7.2), encoded by g1339.
- D-ribulose 5-phosphate → 1-deoxy-L-glycero-tetrulose 4-phosphate + formate + H+ in the system. 3,4-dihydroxy-2-butanone-4-phosphate synthase;3,4-dihydroxy-2-butanone 4-phosphate synthase;3,4 dihydroxy-2-butanone-4-phosphate synthase (EC 4.1.99.12), encoded by g0632.

Genes: g0632, g1740, g2948, g1339, g1803, g0633, g3666, g0631

Subsystem: flavin biosynthesis I (bacteria and plants)